# Arginine and proline metabolism - Bacillus velezensis UCMB5036
KEGG pathway baml00330
Organism: Bacillus velezensis UCMB5036 (Prokaryotes > Bacteria > Bacilli > Bacillus)
The steps and any description are KEGG's general ones. This genome's genes are matched to them by orthology.
Class: Metabolism > Amino acid metabolism

## Polyamine biosynthesis, arginine => agmatine => putrescine => spermidine (module M00133, complete in this genome)
(1) L-Arginine => Agmatine. L-Arginine <=> Agmatine + CO2 (R00566, EC 4.1.1.19). Catalysed by arginine decarboxylase: speA (BAM5036_1386).
(2) Agmatine => Putrescine. Agmatine + H2O <=> Putrescine + Urea (R01157, EC 3.5.3.11). Catalysed by agmatinase: speB (BAM5036_3390).
(3) New starting compound: S-Adenosyl-L-methionine => S-Adenosylmethioninamine. S-Adenosyl-L-methionine + H+ <=> S-Adenosylmethioninamine + CO2 (R00178, EC 4.1.1.50). Catalysed by S-adenosylmethionine decarboxylase: speD (BAM5036_2545).
(4) S-Adenosylmethioninamine + Putrescine => Spermidine. S-Adenosylmethioninamine + Putrescine <=> 5'-Methylthioadenosine + Spermidine (R01920, EC 2.5.1.16). Catalysed by spermidine synthase: speE (BAM5036_3391).

## Proline metabolism (module M00972, complete in this genome)
(1) L-Ornithine <=> L-Glutamate 5-semialdehyde. L-Ornithine + 2-Oxoglutarate <=> L-Glutamate 5-semialdehyde + L-Glutamate (R00667, EC 2.6.1.13). Catalysed by ornithine--oxo-acid transaminase: rocD (BAM5036_3644).
(2) L-Glutamate 5-semialdehyde <=> (S)-1-Pyrroline-5-carboxylate. L-Glutamate 5-semialdehyde <=> (S)-1-Pyrroline-5-carboxylate + H2O (R03314). Non-enzymatic.
(3) (S)-1-Pyrroline-5-carboxylate <=> L-Proline. L-Proline + NAD+ <=> (S)-1-Pyrroline-5-carboxylate + NADH + H+ (R01248, EC 1.5.1.2). Catalysed by pyrroline-5-carboxylate reductase: proH (BAM5036_1800), proI (BAM5036_2117). Alternatively: L-Proline + NADP+ <=> (S)-1-Pyrroline-5-carboxylate + NADPH + H+ (R01251, EC 1.5.1.2). Catalysed by pyrroline-5-carboxylate reductase: proH, proI.
(4) L-Proline => (S)-1-Pyrroline-5-carboxylate. L-Proline + Quinone <=> (S)-1-Pyrroline-5-carboxylate + Hydroquinone (R01253, EC 1.5.5.2). Catalysed by proline dehydrogenase: putB (BAM5036_0303), putM (BAM5036_2909).

## Proline biosynthesis, glutamate => proline (module M00015, complete in this genome)
(1) L-Glutamate => L-Glutamyl 5-phosphate. ATP + L-Glutamate <=> ADP + L-Glutamyl 5-phosphate (R00239, EC 2.7.2.11). Catalysed by glutamate 5-kinase: proJ (BAM5036_1799), proB (BAM5036_1228).
(2) L-Glutamyl 5-phosphate => L-Glutamate 5-semialdehyde. L-Glutamate 5-semialdehyde + Orthophosphate + NADP+ <=> L-Glutamyl 5-phosphate + NADPH + H+ (R03313, EC 1.2.1.41). Catalysed by glutamate-5-semialdehyde dehydrogenase: proA (BAM5036_1229).
(3) L-Glutamate 5-semialdehyde <=> (S)-1-Pyrroline-5-carboxylate. L-Glutamate 5-semialdehyde <=> (S)-1-Pyrroline-5-carboxylate + H2O (R03314). Non-enzymatic.
(4) (S)-1-Pyrroline-5-carboxylate <=> L-Proline. Reaction R01251 (proH, proI), as in step 3 of module M00972.

## Further reactions
  N4-Acetylaminobutanal => 4-Acetamidobutanoate. N4-Acetylaminobutanal + NAD+ + H2O <=> 4-Acetamidobutanoate + NADH + H+ (R05050, EC 1.2.1.3). Catalysed by aldehyde dehydrogenase (NAD+): ywdH (BAM5036_2603), aldX (BAM5036_3609), dhaS (BAM5036_1837).
  L-Glutamate 5-semialdehyde => L-Glutamate. L-Glutamate 5-semialdehyde + NADP+ + H2O <=> L-Glutamate + NADPH + H+ (R13148, EC 1.2.1.88). Catalysed by 1-pyrroline-5-carboxylate dehydrogenase: putC (BAM5036_0304), rocA (BAM5036_3428).
  L-Arginine => L-Ornithine. L-Arginine + H2O <=> L-Ornithine + Urea (R00551, EC 3.5.3.1). Catalysed by arginase: argI (BAM5036_3642).
  N(omega)-Hydroxyarginine => Nitric oxide. 2 N(omega)-Hydroxyarginine + Reduced flavodoxin + 2 Oxygen <=> 2 L-Citrulline + 2 Nitric oxide + Oxidized flavodoxin + 2 H2O (R11713, EC 1.14.14.47). Catalysed by nitric-oxide synthase, bacterial: nosA (BAM5036_0694).
  L-Arginine => N(omega)-Hydroxyarginine. 2 L-Arginine + 2 Reduced flavodoxin + 2 Oxygen <=> 2 N(omega)-Hydroxyarginine + 2 Oxidized flavodoxin + 2 H2O (R11712, EC 1.14.14.47). Catalysed by nitric-oxide synthase, bacterial: nosA.
  4-Aminobutyraldehyde => 4-Aminobutanoate. 4-Aminobutyraldehyde + NADP+ + H2O <=> 4-Aminobutanoate + NADPH + H+ (R01986, EC 1.2.1.3). Catalysed by aldehyde dehydrogenase (NAD+): ywdH, aldX, dhaS.
  4-Aminobutyraldehyde => 4-Aminobutanoate. 4-Aminobutyraldehyde + NAD+ + H2O <=> 4-Aminobutanoate + NADH + H+ (R02549, EC 1.2.1.3). Catalysed by aldehyde dehydrogenase (NAD+): ywdH, aldX, dhaS.
  Putrescine => N-Acetylputrescine. Acetyl-CoA + Putrescine <=> CoA + N-Acetylputrescine (R01154, EC 2.3.1.57). Catalysed by diamine N-acetyltransferase: bltD (BAM5036_0531).
  L-Glutamate 5-semialdehyde => L-Glutamate. L-Glutamate 5-semialdehyde + NAD+ + H2O <=> L-Glutamate + NADH + H+ (R00245, EC 1.2.1.88). Catalysed by 1-pyrroline-5-carboxylate dehydrogenase: putC, rocA.
  (S)-1-Pyrroline-5-carboxylate => L-Glutamate. (S)-1-Pyrroline-5-carboxylate + NAD+ + 2 H2O <=> L-Glutamate + NADH + H+ (R00707, EC 1.2.1.88). Catalysed by 1-pyrroline-5-carboxylate dehydrogenase: putC, rocA.
  L-1-Pyrroline-3-hydroxy-5-carboxylate => Hydroxyproline. Hydroxyproline + NAD+ <=> L-1-Pyrroline-3-hydroxy-5-carboxylate + NADH + H+ (R03291, EC 1.5.1.2). Catalysed by pyrroline-5-carboxylate reductase: proH, proI.
  L-1-Pyrroline-3-hydroxy-5-carboxylate => Hydroxyproline. Hydroxyproline + NADP+ <=> L-1-Pyrroline-3-hydroxy-5-carboxylate + NADPH + H+ (R03293, EC 1.5.1.2). Catalysed by pyrroline-5-carboxylate reductase: proH, proI.
  L-4-Hydroxyglutamate semialdehyde => L-erythro-4-Hydroxyglutamate. L-erythro-4-Hydroxyglutamate + NADH + H+ <=> L-4-Hydroxyglutamate semialdehyde + NAD+ + H2O (R05051, EC 1.2.1.88). Catalysed by 1-pyrroline-5-carboxylate dehydrogenase: putC, rocA.
  L-erythro-4-Hydroxyglutamate => (4R)-4-Hydroxy-2-oxoglutarate. L-erythro-4-Hydroxyglutamate + 2-Oxoglutarate <=> (4R)-4-Hydroxy-2-oxoglutarate + L-Glutamate (R05052, EC 2.6.1.1). Catalysed by aspartate aminotransferase: aspB (BAM5036_1979); aspartate aminotransferase: yhdR (BAM5036_0882).
  L-erythro-4-Hydroxyglutamate => (4R)-4-Hydroxy-2-oxoglutarate. D-Aspartate + (4R)-4-Hydroxy-2-oxoglutarate <=> Oxaloacetate + L-erythro-4-Hydroxyglutamate (R05053, EC 2.6.1.21). Catalysed by D-alanine transaminase: dat (BAM5036_0891).
  L-1-Pyrroline-3-hydroxy-5-carboxylate => L-erythro-4-Hydroxyglutamate. L-1-Pyrroline-3-hydroxy-5-carboxylate + NAD+ + 2 H2O <=> L-erythro-4-Hydroxyglutamate + NADH + H+ (R04444, EC 1.2.1.88). Catalysed by 1-pyrroline-5-carboxylate dehydrogenase: putC, rocA.
  L-1-Pyrroline-3-hydroxy-5-carboxylate => L-erythro-4-Hydroxyglutamate. L-1-Pyrroline-3-hydroxy-5-carboxylate + NADP+ + 2 H2O <=> L-erythro-4-Hydroxyglutamate + NADPH + H+ (R04445, EC 1.2.1.88). Catalysed by 1-pyrroline-5-carboxylate dehydrogenase: putC, rocA.

## Modules complete in this genome
  Polyamine biosynthesis, arginine => agmatine => putrescine => spermidine (M00133)
  Proline biosynthesis, glutamate => proline (M00015)
  Proline degradation, proline => glutamate (M00970)
  Proline metabolism (M00972)
